Peptide metabolism in Salmonella enterica subsp enterica serovar Newport str SH111077
Subsystem of AGORA2 Salmonella enterica subsp enterica serovar Newport str SH111077, a genome-scale metabolic model of Salmonella enterica subsp enterica serovar Newport str SH111077, version 2.01. It holds 18 reactions and 8 genes.

reaction | equation | compartment | EC | gene rule | PMID
ALAASP1c: Hydrolysis of L-alanyl-L-aspartate | L-alanyl-L-aspartate + H2O <-> L-alanine + L-aspartate | cytosol | 3.4.11.23 | (G206_RS45120 or WP_001018214.1) or G206_RS29580 or G206_RS33235 or G206_RS35960 or G206_RS38850 or G206_RS37110 or (G206_RS38850 or G206_RS29955) | -
ALAGLN1c: Hydrolysis of L-alanyl-L-glutamine | L-alanyl-L-glutamine + H2O <-> L-alanine + L-glutamine | cytosol | 3.4.11.23 | (WP_001018214.1 or G206_RS45120) or G206_RS29580 or G206_RS33235 or G206_RS35960 or G206_RS38850 or G206_RS37110 or (G206_RS38850 or G206_RS29955) | -
ALAGLU1c: Hydrolysis of L-alanyl-L-glutamate | L-alanyl-L-glutamate + H2O <-> L-alanine + L-glutamate | cytosol | 3.4.11.23 | (G206_RS45120 or WP_001018214.1) or G206_RS29580 or G206_RS33235 or G206_RS35960 or G206_RS38850 or G206_RS37110 or (G206_RS29955 or G206_RS38850) | -
ALAGLY1c: Hydrolysis of L-alanylglycine | L-alanylglycine + H2O <-> L-alanine + Glycine | cytosol | 3.4.11.23 | (G206_RS45120 or WP_001018214.1) or G206_RS29580 or G206_RS33235 or G206_RS35960 or G206_RS38850 or G206_RS37110 or (G206_RS29955 or G206_RS38850) | -
ALAHIS1c: Hydrolysis of L-alanyl-L-histidine | L-alanyl-L-histidine + H2O <-> L-alanine + L-histidine | cytosol | 3.4.11.23 | (G206_RS45120 or WP_001018214.1) or G206_RS29580 or G206_RS33235 or G206_RS35960 or G206_RS38850 or G206_RS37110 or (G206_RS38850 or G206_RS29955) | -
ALALEU1c: Hydrolysis of L-alanyl-L-leucine | L-alanyl-L-leucine + H2O <-> L-alanine + L-leucine | cytosol | 3.4.11.23 | (WP_001018214.1 or G206_RS45120) or G206_RS29580 or G206_RS33235 or G206_RS35960 or G206_RS38850 or G206_RS37110 or (G206_RS29955 or G206_RS38850) | -
ALATHR1c: Hydrolysis of L-alanyl-L-threonine | L-alanyl-L-threonine + H2O <-> L-alanine + L-threonine | cytosol | 3.4.11.23 | (G206_RS45120 or WP_001018214.1) or G206_RS29580 or G206_RS33235 or G206_RS35960 or G206_RS38850 or G206_RS37110 or (G206_RS29955 or G206_RS38850) | -
METALA1c: Hydrolysis of L-methionyl-L-alanine | H2O + L-methionyl-L-alanine <-> L-alanine + L-methionine | cytosol | 3.4.11.23 | (WP_001018214.1 or G206_RS45120) or G206_RS29580 or G206_RS33235 or G206_RS35960 or G206_RS38850 or G206_RS37110 or (G206_RS29955 or G206_RS38850) | -
GLYMET1c: Hydrolysis of Glycyl-L-methionine | Glycyl-L-methionine + H2O <-> Glycine + L-methionine | cytosol | 3.4.11.23 | (G206_RS45120 or WP_001018214.1) or G206_RS29580 or G206_RS33235 or G206_RS35960 or G206_RS38850 or G206_RS37110 or (G206_RS38850 or G206_RS29955) | -
GLYASN1c: Hydrolysis of Glycyl-L-asparagine | Glycyl-L-asparagine + H2O <-> L-asparagine + Glycine | cytosol | 3.4.11.23 | (WP_001018214.1 or G206_RS45120) or G206_RS29580 or G206_RS33235 or G206_RS35960 or G206_RS38850 or G206_RS37110 or (G206_RS38850 or G206_RS29955) | -
GLYASP1c: Hydrolysis of Glycyl-L-aspartate | Glycyl-L-aspartate + H2O <-> L-aspartate + Glycine | cytosol | 3.4.11.23 | (G206_RS45120 or WP_001018214.1) or G206_RS29580 or G206_RS33235 or G206_RS35960 or G206_RS38850 or G206_RS37110 or (G206_RS38850 or G206_RS29955) | -
GLYGLN1c: Hydrolysis of Glycyl-L-glutamine | Glycyl-L-glutamine + H2O <-> L-glutamine + Glycine | cytosol | 3.4.11.23 | (G206_RS45120 or WP_001018214.1) or G206_RS29580 or G206_RS33235 or G206_RS35960 or G206_RS38850 or G206_RS37110 or (G206_RS38850 or G206_RS29955) | -
GLYGLU1c: Hydrolysis of Glycyl-L-glutamate | Glycyl-L-glutamate + H2O <-> L-glutamate + Glycine | cytosol | 3.4.11.23 | (G206_RS45120 or WP_001018214.1) or G206_RS29580 or G206_RS33235 or G206_RS35960 or G206_RS38850 or G206_RS37110 or (G206_RS29955 or G206_RS38850) | -
GLYLEUHYDROc: Hydrolysis of Glycylleucine | Glycylleucine + H2O <-> Glycine + L-leucine | cytosol | 3.4.11.2 | (WP_001018214.1 or G206_RS45120) or G206_RS29580 or G206_RS33235 or G206_RS35960 or G206_RS38850 or G206_RS37110 or (G206_RS29955 or G206_RS38850) | -
GLYPHEHYc: Hydrolysis of Glycylphenylalanine | Glycylphenylalanine + H2O <-> Glycine + L-phenylalanine | cytosol | 3.4.11.2 | (G206_RS45120 or WP_001018214.1) or G206_RS29580 or G206_RS33235 or G206_RS35960 or G206_RS38850 or G206_RS37110 or (G206_RS29955 or G206_RS38850) | -
GLYPROPRO1c: Hydrolysis of Prolylglycine | Glycylproline + H2O <-> Glycine + L-proline | cytosol | 3.4.13.18 | (WP_001018214.1 or G206_RS45120) or G206_RS29580 or G206_RS33235 or G206_RS35960 or G206_RS38850 or G206_RS37110 or (G206_RS38850 or G206_RS29955) | -
GLYTYR1c: Hydrolysis of Glycyl-L-tyrosine | Glycyl-L-tyrosine + H2O <-> Glycine + L-tyrosine | cytosol | 3.4.11.23 | (G206_RS45120 or WP_001018214.1) or G206_RS29580 or G206_RS33235 or G206_RS35960 or G206_RS38850 or G206_RS37110 or (G206_RS38850 or G206_RS29955) | -
AMPTASEGC: Gly-Cys aminopeptidase | Gly-Cys + H2O -> L-cysteine + Glycine | cytosol | - | (WP_001018214.1 or G206_RS45120) or G206_RS29580 or G206_RS33235 or G206_RS35960 or G206_RS38850 or G206_RS37110 or (G206_RS29955 or G206_RS38850) | -

Genes: G206_RS45120, WP_001018214.1, G206_RS29580, G206_RS33235, G206_RS35960, G206_RS38850, G206_RS37110, G206_RS29955